1340842.3 (emmamglass/PATHGENN): Benzoate degradation
Organism: Campylobacter jejuni subsp. jejuni str. RM3420
3 reactions and 5 genes.
The model file names no subsystems; reactions are grouped by the subsystem or pathway that their identifiers have in BiGG, VMH, KEGG or MetaCyc, so a group may be only a fragment of its pathway.
Identifiers like hhm:BN341_12140 are KEGG genes, often of other species, which seem to stand in for this genome's matching genes.

1. 4-Carboxymuconolactone carboxy-lyase, EC 4.1.1.44
   4-Carboxymuconolactone + H+ => 3-oxoadipate-enol-lactone + CO2  (cytosol)
   Genes: hhm:BN341_12140 or cjm:CJM1_1495

2. 4-oxalocrotonate tautomerase, EC 5.3.2.-, 5.3.2.6
   2-Hydroxymuconate <=> 4-Oxalocrotonate  (cytosol)
   Genes: cjj:CJJ81176_0297 or cjy:QZ67_01333

3. 2-Pyrone-4,6-dicarboxylate lactonohydrolase, EC 3.1.1.57
   2-Pyrone-4,6-dicarboxylate + H2O <=> 4-Carboxy-2-hydroxyhexa-2,4-dienedioate + H+  (cytosol)
   Genes: svc:STVA_09650

Genes: hhm:BN341_12140, cjm:CJM1_1495, cjj:CJJ81176_0297, cjy:QZ67_01333, svc:STVA_09650